One subsystem of AGORA2 Escherichia coli HS, a genome-scale metabolic model of Escherichia coli HS, version 2.01: 1166 reactions (part 5 of 6).

- ATP [cytosol] + Water [cytosol] + 3-(n-Morpholino)Propanesulfonic Acid [periplasm] → ADP [cytosol] + proton [cytosol] + 3-(n-Morpholino)Propanesulfonic Acid [cytosol] + hydrogenphosphate [cytosol]. MOPS transport via ABC system, periplasmatic, no gene assigned.
- Menaquinone 7 [cytosol] → Menaquinone 7 [periplasm]. Menaquinone 7 secretion, periplasmatic, no gene assigned.
- Menaquinone 7 [extracellular space] ⇌ Menaquinone 7 [periplasm]. Menaquinone 7 diffusion extracellular to periplasm, no gene assigned.
- Morphine 3-Glucuronide [extracellular space] ⇌ Morphine 3-Glucuronide [periplasm]. Morphine 3-Glucuronide diffusion extracellular to periplasm, no gene assigned.
- proton [periplasm] + Morphine 3-Glucuronide [periplasm] → proton [cytosol] + Morphine 3-Glucuronide [cytosol]. Glucuronate transport in via proton symport Morphine 3-Glucuronide, periplasmatic, no gene assigned.
- Morphine 6-Glucuronide [extracellular space] ⇌ Morphine 6-Glucuronide [periplasm]. Morphine 6-Glucuronide diffusion extracellular to periplasm, no gene assigned.
- proton [periplasm] + Morphine 6-Glucuronide [periplasm] → proton [cytosol] + Morphine 6-Glucuronide [cytosol]. Glucuronate transport in via proton symport Morphine 6-Glucuronide, periplasmatic, no gene assigned.
- Morphine [cytosol] → Morphine [periplasm]. beta-glucuronidase reaction product export Morphine, periplasmatic, no gene assigned.
- Morphine [extracellular space] ⇌ Morphine [periplasm]. Morphine diffusion extracellular to periplasm, no gene assigned.
- methanesulfonate [extracellular space] ⇌ methanesulfonate [periplasm]. methanesulfonate diffusion extracellular to periplasm, no gene assigned.
- ATP [cytosol] + Water [cytosol] + methanesulfonate [periplasm] → ADP [cytosol] + proton [cytosol] + methanesulfonate [cytosol] + hydrogenphosphate [cytosol]. methanesulfonate transport via ABC system (periplasm), periplasmatic, no gene assigned.
- 5-Methyltetrahydrofolate [cytosol] → 5-Methyltetrahydrofolate [periplasm]. Transport of Thf, Extracellular , periplasmatic, no gene assigned.
- Metronidazole Beta-D-Glucuronide [extracellular space] ⇌ Metronidazole Beta-D-Glucuronide [periplasm]. Metronidazole Beta-D-Glucuronide diffusion extracellular to periplasm, no gene assigned.
- proton [periplasm] + Metronidazole Beta-D-Glucuronide [periplasm] → proton [cytosol] + Metronidazole Beta-D-Glucuronide [cytosol]. Glucuronate transport in via proton symport Metronidazole Beta-D-Glucuronide, periplasmatic, no gene assigned.
- Metronidazole [cytosol] → Metronidazole [periplasm]. beta-glucuronidase reaction product export Metronidazole, periplasmatic, no gene assigned.
- Metronidazole [extracellular space] ⇌ Metronidazole [periplasm]. Metronidazole diffusion extracellular to periplasm, no gene assigned.
- Sodium [extracellular space] ⇌ Sodium [periplasm]. Sodium diffusion extracellular to periplasm, no gene assigned.
- proton [cytosol] + Nicotinate [cytosol] ⇌ proton [periplasm] + Nicotinate [periplasm]. Nicotinic acid transport by proton symport reversible, periplasmatic, no gene assigned.
- Nicotinate [extracellular space] ⇌ Nicotinate [periplasm]. Nicotinate diffusion extracellular to periplasm, no gene assigned.
- proton [periplasm] + Sodium [cytosol] ⇌ proton [cytosol] + Sodium [periplasm]. Sodium Proton Antiporter (H:Na Is 1:1), periplasmatic, no gene assigned.
- proton [cytosol] + Nicotinamide [cytosol] ⇌ proton [periplasm] + Nicotinamide [periplasm]. Nicotinamide transport by proton symport reversible, periplasmatic, no gene assigned.
- Nicotinamide [extracellular space] ⇌ Nicotinamide [periplasm]. Nicotinamide diffusion extracellular to periplasm, no gene assigned.
- Nitrosochloramphenicol [extracellular space] ⇌ Nitrosochloramphenicol [periplasm]. Nitrosochloramphenicol diffusion extracellular to periplasm, no gene assigned.
- Ammonium [periplasm] ⇌ Ammonium [cytosol]. Transport of Ammonium ion, periplasmatic, no gene assigned.
- Ammonium [extracellular space] ⇌ Ammonium [periplasm]. Ammonium diffusion extracellular to periplasm, no gene assigned.
- NMN [extracellular space] ⇌ NMN [periplasm]. NMN diffusion extracellular to periplasm, no gene assigned.
- NMN [periplasm] → NMN [cytosol]. NMN permease, periplasmatic, no gene assigned.
- Nitrite [extracellular space] ⇌ Nitrite [periplasm]. Nitrite diffusion extracellular to periplasm, no gene assigned.
- proton [periplasm] + Nitrite [periplasm] → proton [cytosol] + Nitrite [cytosol]. nitrite transport in via proton symport, irreversible, periplasmatic, no gene assigned.
- Nitrite [cytosol] + Nitrate [periplasm] → Nitrite [periplasm] + Nitrate [cytosol]. nitrate transport in via nitrite antiport, periplasmatic, no gene assigned.
- Nitrate [extracellular space] ⇌ Nitrate [periplasm]. Nitrate diffusion extracellular to periplasm, no gene assigned.
- ATP [cytosol] + Water [cytosol] + Nitrate [periplasm] → ADP [cytosol] + proton [cytosol] + Nitrate [cytosol] + hydrogenphosphate [cytosol]. nitrate transport via ABC system, periplasmatic (EC 3.6.3.26), no gene assigned.
- proton [periplasm] + Nitrate [periplasm] → proton [cytosol] + Nitrate [cytosol]. nitrate transport in via proton symport, periplasmatic, no gene assigned.
- Nisoldipine (M5) Glucuronide [extracellular space] ⇌ Nisoldipine (M5) Glucuronide [periplasm]. Nisoldipine (M5) Glucuronide diffusion extracellular to periplasm, no gene assigned.
- proton [periplasm] + Nisoldipine (M5) Glucuronide [periplasm] → proton [cytosol] + Nisoldipine (M5) Glucuronide [cytosol]. Glucuronate transport in via proton symport Nisoldipine (M5) Glucuronide, periplasmatic, no gene assigned.
- Nisoldipine (M5) [cytosol] → Nisoldipine (M5) [periplasm]. beta-glucuronidase reaction product export Nisoldipine (M5), periplasmatic, no gene assigned.
- Nisoldipine (M5) [extracellular space] ⇌ Nisoldipine (M5) [periplasm]. Nisoldipine (M5) diffusion extracellular to periplasm, no gene assigned.
- Norverapamil Glucuronide [extracellular space] ⇌ Norverapamil Glucuronide [periplasm]. Norverapamil Glucuronide diffusion extracellular to periplasm, no gene assigned.
- proton [periplasm] + Norverapamil Glucuronide [periplasm] → proton [cytosol] + Norverapamil Glucuronide [cytosol]. Glucuronate transport in via proton symport Norverapamil Glucuronide, periplasmatic, no gene assigned.
- Norverapamil [extracellular space] ⇌ Norverapamil [periplasm]. Norverapamil diffusion extracellular to periplasm, no gene assigned.
- Nitrazepam, Benzalin, Neozepam [extracellular space] ⇌ Nitrazepam, Benzalin, Neozepam [periplasm]. Nitrazepam, Benzalin, Neozepam diffusion extracellular to periplasm, no gene assigned.
- N-Hydroxylated Phenacetin Glucuronide [extracellular space] ⇌ N-Hydroxylated Phenacetin Glucuronide [periplasm]. N-Hydroxylated Phenacetin Glucuronide diffusion extracellular to periplasm, no gene assigned.
- N-Hydroxylated Phenacetin Glucuronide [periplasm] + proton [periplasm] → N-Hydroxylated Phenacetin Glucuronide [cytosol] + proton [cytosol]. Glucuronate transport in via proton symport N-Hydroxylated Phenacetin Glucuronide, periplasmatic, no gene assigned.
- N-Hydroxylated Phenacetin [cytosol] → N-Hydroxylated Phenacetin [periplasm]. beta-glucuronidase reaction product export N-Hydroxylated Phenacetin, periplasmatic, no gene assigned.
- N-Hydroxylated Phenacetin [extracellular space] ⇌ N-Hydroxylated Phenacetin [periplasm]. N-Hydroxylated Phenacetin diffusion extracellular to periplasm, no gene assigned.
- O2 [periplasm] → O2 [cytosol]. O2 transport in via diffusion, periplasmatic, no gene assigned.
- O2 [extracellular space] ⇌ O2 [periplasm]. O2 diffusion extracellular to periplasm, no gene assigned.
- octadecanoate (n-C18:0) [extracellular space] ⇌ octadecanoate (n-C18:0) [periplasm]. octadecanoate (n-C18:0) diffusion extracellular to periplasm, no gene assigned.
- proton [periplasm] + octadecanoate (n-C18:0) [periplasm] → proton [cytosol] + octadecanoate (n-C18:0) [cytosol]. Octadecanoate transport via proton symport, periplasmatic, no gene assigned.
- O-Desmethylepigalantamine Glucuronide [extracellular space] ⇌ O-Desmethylepigalantamine Glucuronide [periplasm]. O-Desmethylepigalantamine Glucuronide diffusion extracellular to periplasm, no gene assigned.
- proton [periplasm] + O-Desmethylepigalantamine Glucuronide [periplasm] → proton [cytosol] + O-Desmethylepigalantamine Glucuronide [cytosol]. Glucuronate transport in via proton symport O-Desmethylepigalantamine Glucuronide, periplasmatic, no gene assigned.
- O-Desmethylepigalantamine [cytosol] → O-Desmethylepigalantamine [periplasm]. beta-glucuronidase reaction product export O-Desmethylepigalantamine, periplasmatic, no gene assigned.
- O-Desmethylepigalantamine [extracellular space] ⇌ O-Desmethylepigalantamine [periplasm]. O-Desmethylepigalantamine diffusion extracellular to periplasm, no gene assigned.
- O-Desmethylgalantamine Glucuronide [extracellular space] ⇌ O-Desmethylgalantamine Glucuronide [periplasm]. O-Desmethylgalantamine Glucuronide diffusion extracellular to periplasm, no gene assigned.
- proton [periplasm] + O-Desmethylgalantamine Glucuronide [periplasm] → proton [cytosol] + O-Desmethylgalantamine Glucuronide [cytosol]. Glucuronate transport in via proton symport O-Desmethylgalantamine Glucuronide, periplasmatic, no gene assigned.
- O-Desmethylgalantamine [cytosol] → O-Desmethylgalantamine [periplasm]. beta-glucuronidase reaction product export O-Desmethylgalantamine, periplasmatic, no gene assigned.
- O-Desmethylgalantamine [extracellular space] ⇌ O-Desmethylgalantamine [periplasm]. O-Desmethylgalantamine diffusion extracellular to periplasm, no gene assigned.
- Etravarine Monohydroxylated Glucuronide (M7) [extracellular space] ⇌ Etravarine Monohydroxylated Glucuronide (M7) [periplasm]. Etravarine Monohydroxylated Glucuronide (M7) diffusion extracellular to periplasm, no gene assigned.
- proton [periplasm] + Etravarine Monohydroxylated Glucuronide (M7) [periplasm] → proton [cytosol] + Etravarine Monohydroxylated Glucuronide (M7) [cytosol]. Glucuronate transport in via proton symport Etravarine Monohydroxylated Glucuronide (M7), periplasmatic, no gene assigned.
- Etravarine Monohydroxylated (M1, M2, M3) [cytosol] → Etravarine Monohydroxylated (M1, M2, M3) [periplasm]. beta-glucuronidase reaction product export Etravarine Monohydroxylated (M1  M2  M3), periplasmatic, no gene assigned.
- Etravarine Monohydroxylated (M1, M2, M3) [extracellular space] ⇌ Etravarine Monohydroxylated (M1, M2, M3) [periplasm]. Etravarine Monohydroxylated (M1, M2, M3) diffusion extracellular to periplasm, no gene assigned.
- Phenobarbital O-Glucuronide [extracellular space] ⇌ Phenobarbital O-Glucuronide [periplasm]. Phenobarbital O-Glucuronide diffusion extracellular to periplasm, no gene assigned.
- proton [periplasm] + Phenobarbital O-Glucuronide [periplasm] → proton [cytosol] + Phenobarbital O-Glucuronide [cytosol]. Glucuronate transport in via proton symport Phenobarbital O-Glucuronide, periplasmatic, no gene assigned.
- P-Hydroxyphenobarbital [cytosol] → P-Hydroxyphenobarbital [periplasm]. beta-glucuronidase reaction product export P-Hydroxyphenobarbital, periplasmatic, no gene assigned.
- P-Hydroxyphenobarbital [extracellular space] ⇌ P-Hydroxyphenobarbital [periplasm]. P-Hydroxyphenobarbital diffusion extracellular to periplasm, no gene assigned.
- oxalate(2-) [cytosol] → oxalate(2-) [periplasm]. Oxalate secretion by diffusion, periplasmatic, no gene assigned.
- oxalate(2-) [extracellular space] ⇌ oxalate(2-) [periplasm]. oxalate(2-) diffusion extracellular to periplasm, no gene assigned.
- phenylacetate [extracellular space] ⇌ phenylacetate [periplasm]. phenylacetate diffusion extracellular to periplasm, no gene assigned.
- proton [periplasm] + phenylacetate [periplasm] ⇌ proton [cytosol] + phenylacetate [cytosol]. phenylacetate transport in via proton symporter, periplasmatic, no gene assigned.
- Lead [extracellular space] ⇌ Lead [periplasm]. Lead diffusion extracellular to periplasm, no gene assigned.
- ATP [cytosol] + Water [cytosol] + Lead [cytosol] → ADP [cytosol] + proton [cytosol] + Lead [periplasm] + hydrogenphosphate [cytosol]. Lead (Pb+2) ABC transporter, periplasmatic, no gene assigned.
- p-Cresol [extracellular space] ⇌ p-Cresol [periplasm]. p-Cresol diffusion extracellular to periplasm, no gene assigned.
- proton [periplasm] + p-Cresol [periplasm] ⇌ proton [cytosol] + p-Cresol [cytosol]. p-cresol transport via proton symport, periplasmatic, no gene assigned.
- Protoheme [extracellular space] ⇌ Protoheme [periplasm]. Protoheme diffusion extracellular to periplasm, no gene assigned.
- ATP [cytosol] + Water [cytosol] + Protoheme [periplasm] → ADP [cytosol] + proton [cytosol] + Protoheme [cytosol] + hydrogenphosphate [cytosol]. Heme transport via ABC system, periplasmatic, no gene assigned.
- L-phenylalanine [extracellular space] ⇌ L-phenylalanine [periplasm]. L-phenylalanine diffusion extracellular to periplasm, no gene assigned.
- proton [periplasm] + L-phenylalanine [periplasm] → proton [cytosol] + L-phenylalanine [cytosol]. L-phenylalanine transport via proton symport, periplasmatic, no gene assigned.
- L-phenylalanine [periplasm] ⇌ L-phenylalanine [cytosol]. Transport of L-Phenylalanine  via Diffusion, periplasmatic, no gene assigned.
- 3-(3-Hydroxyphenyl)Propionate Glucuronide [extracellular space] ⇌ 3-(3-Hydroxyphenyl)Propionate Glucuronide [periplasm]. 3-(3-Hydroxyphenyl)Propionate Glucuronide diffusion extracellular to periplasm, no gene assigned.
- proton [periplasm] + 3-(3-Hydroxyphenyl)Propionate Glucuronide [periplasm] → proton [cytosol] + 3-(3-Hydroxyphenyl)Propionate Glucuronide [cytosol]. Glucuronate transport in via proton symport 3-(3-Hydroxyphenyl)Propionate Glucuronide, periplasmatic, no gene assigned.
- p-hydroxyphenylpropionic acid [cytosol] → p-hydroxyphenylpropionic acid [periplasm]. beta-glucuronidase reaction product export 3-(3-hydroxyphenyl)propionate, periplasmatic, no gene assigned.
- p-hydroxyphenylpropionic acid [extracellular space] ⇌ p-hydroxyphenylpropionic acid [periplasm]. p-hydroxyphenylpropionic acid diffusion extracellular to periplasm, no gene assigned.
- Phenacetin Glucuronide [extracellular space] ⇌ Phenacetin Glucuronide [periplasm]. Phenacetin Glucuronide diffusion extracellular to periplasm, no gene assigned.
- proton [periplasm] + Phenacetin Glucuronide [periplasm] → proton [cytosol] + Phenacetin Glucuronide [cytosol]. Glucuronate transport in via proton symport Phenacetin Glucuronide, periplasmatic, no gene assigned.
- Pimelate [extracellular space] ⇌ Pimelate [periplasm]. Pimelate diffusion extracellular to periplasm, no gene assigned.
- Pimelate [periplasm] ⇌ Pimelate [cytosol]. pimelate transport via diffusion, reversible, periplasmatic, no gene assigned.
- ATP [cytosol] + Water [cytosol] + hydrogenphosphate [periplasm] → ADP [cytosol] + proton [cytosol] + 2 hydrogenphosphate [cytosol]. phosphate transport via ABC system, periplasmatic, no gene assigned.
- proton [periplasm] + hydrogenphosphate [periplasm] → proton [cytosol] + hydrogenphosphate [cytosol]. PIt6b irreversible, periplasmatic, no gene assigned.
- 3 Sodium [periplasm] + hydrogenphosphate [periplasm] → 3 Sodium [cytosol] + hydrogenphosphate [cytosol]. PIt7ir, periplasmatic, no gene assigned.
- hydrogenphosphate [extracellular space] ⇌ hydrogenphosphate [periplasm]. hydrogenphosphate diffusion extracellular to periplasm, no gene assigned.
- (R)-Pantothenate [extracellular space] ⇌ (R)-Pantothenate [periplasm]. (R)-Pantothenate diffusion extracellular to periplasm, no gene assigned.
- Sodium [periplasm] + (R)-Pantothenate [periplasm] → Sodium [cytosol] + (R)-Pantothenate [cytosol]. Pantothenate sodium symporter, periplasmatic, no gene assigned.
- proton [cytosol] + Propionate [cytosol] ⇌ proton [periplasm] + Propionate [periplasm]. Propionate transport via proton symport reversible, periplasmatic, no gene assigned.
- Propionate [extracellular space] ⇌ Propionate [periplasm]. propionate diffusion extracellular to periplasm, no gene assigned.
- Diphosphate [cytosol] → Diphosphate [periplasm]. Diphosphate exporter, periplasmatic, no gene assigned.
- Diphosphate [extracellular space] ⇌ Diphosphate [periplasm]. Diphosphate diffusion extracellular to periplasm, no gene assigned.
- Phenylpropanoate [extracellular space] ⇌ Phenylpropanoate [periplasm]. Phenylpropanoate diffusion extracellular to periplasm, no gene assigned.
- proton [periplasm] + Phenylpropanoate [periplasm] ⇌ proton [cytosol] + Phenylpropanoate [cytosol]. 3-phenylpropionate transport via proton symport, reversible, periplasmatic, no gene assigned.
- Probenecid Acyl Beta-D-Glucuronide [extracellular space] ⇌ Probenecid Acyl Beta-D-Glucuronide [periplasm]. Probenecid Acyl Beta-D-Glucuronide diffusion extracellular to periplasm, no gene assigned.
- proton [periplasm] + Probenecid Acyl Beta-D-Glucuronide [periplasm] → proton [cytosol] + Probenecid Acyl Beta-D-Glucuronide [cytosol]. Glucuronate transport in via proton symport Probenecid Acyl Beta-D-Glucuronide, periplasmatic, no gene assigned.
- Probenecid [cytosol] → Probenecid [periplasm]. beta-glucuronidase reaction product export Probenecid, periplasmatic, no gene assigned.
- Probenecid [extracellular space] ⇌ Probenecid [periplasm]. Probenecid diffusion extracellular to periplasm, no gene assigned.
- Prontosil Glucuronide [extracellular space] ⇌ Prontosil Glucuronide [periplasm]. Prontosil Glucuronide diffusion extracellular to periplasm, no gene assigned.
- proton [periplasm] + Prontosil Glucuronide [periplasm] → proton [cytosol] + Prontosil Glucuronide [cytosol]. Glucuronate transport in via proton symport Prontosil Glucuronide, periplasmatic, no gene assigned.
- Prontosil [cytosol] → Prontosil [periplasm]. beta-glucuronidase reaction product export Prontosil, periplasmatic, no gene assigned.
- Prontosil [extracellular space] ⇌ Prontosil [periplasm]. Prontosil diffusion extracellular to periplasm, no gene assigned.
- Propranolol Glucuronide [extracellular space] ⇌ Propranolol Glucuronide [periplasm]. Propranolol Glucuronide diffusion extracellular to periplasm, no gene assigned.
- proton [periplasm] + Propranolol Glucuronide [periplasm] → proton [cytosol] + Propranolol Glucuronide [cytosol]. Glucuronate transport in via proton symport Propranolol Glucuronide, periplasmatic, no gene assigned.
- Propranolol [cytosol] → Propranolol [periplasm]. beta-glucuronidase reaction product export Propranolol, periplasmatic, no gene assigned.
- Propranolol [extracellular space] ⇌ Propranolol [periplasm]. Propranolol diffusion extracellular to periplasm, no gene assigned.
- L-proline [extracellular space] ⇌ L-proline [periplasm]. L-proline diffusion extracellular to periplasm, no gene assigned.
- L-proline [periplasm] ⇌ L-proline [cytosol]. Transport of Proline via Pat4, periplasmatic, no gene assigned.
- ATP [cytosol] + Water [cytosol] + L-proline [periplasm] → ADP [cytosol] + proton [cytosol] + hydrogenphosphate [cytosol] + L-proline [cytosol]. L-proline transport via ABC system, periplasmatic, no gene assigned.
- proton [periplasm] + L-proline [periplasm] → proton [cytosol] + L-proline [cytosol]. L proline transport in via proton symport, periplasmatic, no gene assigned.
- Sodium [periplasm] + L-proline [periplasm] → Sodium [cytosol] + L-proline [cytosol]. Na+/Proline-L Symporter, periplasmatic, no gene assigned.
- Paroxetine Mii Glucuronide [extracellular space] ⇌ Paroxetine Mii Glucuronide [periplasm]. Paroxetine Mii Glucuronide diffusion extracellular to periplasm, no gene assigned.
- proton [periplasm] + Paroxetine Mii Glucuronide [periplasm] → proton [cytosol] + Paroxetine Mii Glucuronide [cytosol]. Glucuronate transport in via proton symport Paroxetine Mii Glucuronide, periplasmatic, no gene assigned.
- Paroxetine Mii [cytosol] → Paroxetine Mii [periplasm]. beta-glucuronidase reaction product export Paroxetine Mii, periplasmatic, no gene assigned.
- Paroxetine Mii [extracellular space] ⇌ Paroxetine Mii [periplasm]. Paroxetine Mii diffusion extracellular to periplasm, no gene assigned.
- Paroxetine Mi Glucuronide [extracellular space] ⇌ Paroxetine Mi Glucuronide [periplasm]. Paroxetine Mi Glucuronide diffusion extracellular to periplasm, no gene assigned.
- proton [periplasm] + Paroxetine Mi Glucuronide [periplasm] → proton [cytosol] + Paroxetine Mi Glucuronide [cytosol]. Glucuronate transport in via proton symport Paroxetine Mi Glucuronide, periplasmatic, no gene assigned.
- Paroxetine Mi [cytosol] → Paroxetine Mi [periplasm]. beta-glucuronidase reaction product export Paroxetine Mi, periplasmatic, no gene assigned.
- Paroxetine Mi [extracellular space] ⇌ Paroxetine Mi [periplasm]. Paroxetine Mi diffusion extracellular to periplasm, no gene assigned.
- Putrescine [extracellular space] ⇌ Putrescine [periplasm]. Putrescine diffusion extracellular to periplasm, no gene assigned.
- ATP [cytosol] + Water [cytosol] + Putrescine [periplasm] → ADP [cytosol] + proton [cytosol] + hydrogenphosphate [cytosol] + Putrescine [cytosol]. Putrescine-ABC transport, periplasmatic (EC 3.6.3.31), no gene assigned.
- Putrescine [cytosol] → Putrescine [periplasm]. putrescine excretion (cytosol to extracellular), periplasmatic, no gene assigned.
- pitavastatin-glucuronide [extracellular space] ⇌ pitavastatin-glucuronide [periplasm]. pitavastatin-glucuronide diffusion extracellular to periplasm, no gene assigned.
- proton [periplasm] + pitavastatin-glucuronide [periplasm] → proton [cytosol] + pitavastatin-glucuronide [cytosol]. Glucuronate transport in via proton symport pitavastatin-glucuronide, periplasmatic, no gene assigned.
- pitavastatin [cytosol] → pitavastatin [periplasm]. beta-glucuronidase reaction product export pitavastatin, periplasmatic, no gene assigned.
- pitavastatin [extracellular space] ⇌ pitavastatin [periplasm]. pitavastatin diffusion extracellular to periplasm, no gene assigned.
- pravastatin glucuronide [extracellular space] ⇌ pravastatin glucuronide [periplasm]. pravastatin glucuronide diffusion extracellular to periplasm, no gene assigned.
- proton [periplasm] + pravastatin glucuronide [periplasm] → proton [cytosol] + pravastatin glucuronide [cytosol]. Glucuronate transport in via proton symport pravastatin glucuronide, periplasmatic, no gene assigned.
- pravastatin [cytosol] → pravastatin [periplasm]. beta-glucuronidase reaction product export pravastatin, periplasmatic, no gene assigned.
- pravastatin [extracellular space] ⇌ pravastatin [periplasm]. pravastatin diffusion extracellular to periplasm, no gene assigned.
- Pyridoxamine [extracellular space] ⇌ Pyridoxamine [periplasm]. Pyridoxamine diffusion extracellular to periplasm, no gene assigned.
- ATP [cytosol] + Water [cytosol] + Pyridoxamine [periplasm] → ADP [cytosol] + proton [cytosol] + hydrogenphosphate [cytosol] + Pyridoxamine [cytosol]. Pyridoxamine transport via ECF transporter, periplasmatic, no gene assigned.
- Pyridoxine [extracellular space] ⇌ Pyridoxine [periplasm]. Pyridoxine diffusion extracellular to periplasm, no gene assigned.
- ATP [cytosol] + Water [cytosol] + Pyridoxine [periplasm] → ADP [cytosol] + proton [cytosol] + hydrogenphosphate [cytosol] + Pyridoxine [cytosol]. Pyridoxine transport via ECF transporter, periplasmatic, no gene assigned.
- Pyridoxal [extracellular space] ⇌ Pyridoxal [periplasm]. Pyridoxal diffusion extracellular to periplasm, no gene assigned.
- ATP [cytosol] + Water [cytosol] + Pyridoxal [periplasm] → ADP [cytosol] + proton [cytosol] + hydrogenphosphate [cytosol] + Pyridoxal [cytosol]. Pyridoxal transport via ECF transporter, periplasmatic, no gene assigned.
- Lactam N-Glucuronide Of R406 [extracellular space] ⇌ Lactam N-Glucuronide Of R406 [periplasm]. Lactam N-Glucuronide Of R406 diffusion extracellular to periplasm, no gene assigned.
- proton [periplasm] + Lactam N-Glucuronide Of R406 [periplasm] → proton [cytosol] + Lactam N-Glucuronide Of R406 [cytosol]. Glucuronate transport in via proton symport Lactam N-Glucuronide Of R406, periplasmatic, no gene assigned.
- R406 [cytosol] → R406 [periplasm]. beta-glucuronidase reaction product export R406, periplasmatic, no gene assigned.
- R406 [extracellular space] ⇌ R406 [periplasm]. R406 diffusion extracellular to periplasm, no gene assigned.
- Glucuronide R529 [extracellular space] ⇌ Glucuronide R529 [periplasm]. Glucuronide R529 diffusion extracellular to periplasm, no gene assigned.
- proton [periplasm] + Glucuronide R529 [periplasm] → proton [cytosol] + Glucuronide R529 [cytosol]. Glucuronate transport in via proton symport Glucuronide R529, periplasmatic, no gene assigned.
- R529 [cytosol] → R529 [periplasm]. beta-glucuronidase reaction product export R529, periplasmatic, no gene assigned.
- R529 [extracellular space] ⇌ R529 [periplasm]. R529 diffusion extracellular to periplasm, no gene assigned.
- R788 (Fostamatinib) [extracellular space] ⇌ R788 (Fostamatinib) [periplasm]. R788 (Fostamatinib) diffusion extracellular to periplasm, no gene assigned.
- regorafenib-N-ß-glucuronide [extracellular space] ⇌ regorafenib-N-ß-glucuronide [periplasm]. regorafenib-N-?î?Ö-glucuronide diffusion extracellular to periplasm, no gene assigned.
- proton [periplasm] + regorafenib-N-ß-glucuronide [periplasm] → proton [cytosol] + regorafenib-N-ß-glucuronide [cytosol]. Glucuronate transport in via proton symport regorafenib-glucuronide, periplasmatic, no gene assigned.
- Regorafenib [cytosol] → Regorafenib [periplasm]. beta-glucuronidase reaction product export regorafenib, periplasmatic, no gene assigned.
- Regorafenib [extracellular space] ⇌ Regorafenib [periplasm]. Regorafenib diffusion extracellular to periplasm, no gene assigned.
- Repaglinide Acyl-Beta-D-Glucuronide [extracellular space] ⇌ Repaglinide Acyl-Beta-D-Glucuronide [periplasm]. Repaglinide Acyl-Beta-D-Glucuronide diffusion extracellular to periplasm, no gene assigned.
- proton [periplasm] + Repaglinide Acyl-Beta-D-Glucuronide [periplasm] → proton [cytosol] + Repaglinide Acyl-Beta-D-Glucuronide [cytosol]. Glucuronate transport in via proton symport Repaglinide Acyl-Beta-D-Glucuronide, periplasmatic, no gene assigned.
- Repaglinide [cytosol] → Repaglinide [periplasm]. beta-glucuronidase reaction product export Repaglinide, periplasmatic, no gene assigned.
- Repaglinide [extracellular space] ⇌ Repaglinide [periplasm]. Repaglinide diffusion extracellular to periplasm, no gene assigned.
- Riboflavin [extracellular space] ⇌ Riboflavin [periplasm]. Riboflavin diffusion extracellular to periplasm, no gene assigned.
- proton [periplasm] + Riboflavin [periplasm] ⇌ proton [cytosol] + Riboflavin [cytosol]. riboflavin transport in via proton symport reversible, periplasmatic, no gene assigned.
- D-ribose [extracellular space] ⇌ D-ribose [periplasm]. D-ribose diffusion extracellular to periplasm, no gene assigned.
- ATP [cytosol] + Water [cytosol] + D-ribose [periplasm] → ADP [cytosol] + proton [cytosol] + hydrogenphosphate [cytosol] + D-ribose [cytosol]. D-ribose transport via ABC system, periplasmatic (EC 3.6.3.17), no gene assigned.
- ATP [cytosol] + Water [cytosol] + D-ribose [cytosol] → ADP [cytosol] + proton [cytosol] + hydrogenphosphate [cytosol] + D-ribose [periplasm]. D-ribose transport out via ABC system, periplasmatic, no gene assigned.
- L-Rhamnose [extracellular space] ⇌ L-Rhamnose [periplasm]. L-Rhamnose diffusion extracellular to periplasm, no gene assigned.
- proton [periplasm] + L-Rhamnose [periplasm] ⇌ proton [cytosol] + L-Rhamnose [cytosol]. L-rhamnose transport via proton symport, periplasmatic, no gene assigned.
- SKF 104557 Carbamyl Glucuronide [extracellular space] ⇌ SKF 104557 Carbamyl Glucuronide [periplasm]. SKF 104557 Carbamyl Glucuronide diffusion extracellular to periplasm, no gene assigned.
- proton [periplasm] + SKF 104557 Carbamyl Glucuronide [periplasm] → proton [cytosol] + SKF 104557 Carbamyl Glucuronide [cytosol]. Glucuronate transport in via proton symport SKF 104557 Carbamyl Glucuronide, periplasmatic, no gene assigned.
- SKF 104557 (N-Despropyl Ropinirole) [cytosol] → SKF 104557 (N-Despropyl Ropinirole) [periplasm]. beta-glucuronidase reaction product export SKF 104557  (N-Despropyl Ropinirole), periplasmatic, no gene assigned.
- SKF 104557 (N-Despropyl Ropinirole) [extracellular space] ⇌ SKF 104557 (N-Despropyl Ropinirole) [periplasm]. SKF 104557  (N-Despropyl Ropinirole) diffusion extracellular to periplasm, no gene assigned.
- SKF 96990 Glucuronide [extracellular space] ⇌ SKF 96990 Glucuronide [periplasm]. SKF 96990 Glucuronide diffusion extracellular to periplasm, no gene assigned.
- proton [periplasm] + SKF 96990 Glucuronide [periplasm] → proton [cytosol] + SKF 96990 Glucuronide [cytosol]. Glucuronate transport in via proton symport SKF 96990 Glucuronide, periplasmatic, no gene assigned.
- SKF 96990 [cytosol] → SKF 96990 [periplasm]. beta-glucuronidase reaction product export SKF 96990, periplasmatic, no gene assigned.
- SKF 96990 [extracellular space] ⇌ SKF 96990 [periplasm]. SKF 96990 diffusion extracellular to periplasm, no gene assigned.
- SKF 89124 Glucuronide [extracellular space] ⇌ SKF 89124 Glucuronide [periplasm]. SKF 89124 Glucuronide diffusion extracellular to periplasm, no gene assigned.
- proton [periplasm] + SKF 89124 Glucuronide [periplasm] → proton [cytosol] + SKF 89124 Glucuronide [cytosol]. Glucuronate transport in via proton symport SKF 89124 Glucuronide, periplasmatic, no gene assigned.
- Hydroxy Ropinirole [cytosol] → Hydroxy Ropinirole [periplasm]. beta-glucuronidase reaction product export Hydroxy Ropinirole, periplasmatic, no gene assigned.
- Hydroxy Ropinirole [extracellular space] ⇌ Hydroxy Ropinirole [periplasm]. Hydroxy Ropinirole diffusion extracellular to periplasm, no gene assigned.
- rosuvastatin-glucuronide [extracellular space] ⇌ rosuvastatin-glucuronide [periplasm]. rosuvastatin-glucuronide diffusion extracellular to periplasm, no gene assigned.
- proton [periplasm] + rosuvastatin-glucuronide [periplasm] → proton [cytosol] + rosuvastatin-glucuronide [cytosol]. Glucuronate transport in via proton symport rosuvastatin-glucuronide, periplasmatic, no gene assigned.
- rosuvastatin [cytosol] → rosuvastatin [periplasm]. beta-glucuronidase reaction product export rosuvastatin, periplasmatic, no gene assigned.
- rosuvastatin [extracellular space] ⇌ rosuvastatin [periplasm]. rosuvastatin diffusion extracellular to periplasm, no gene assigned.
- R-6-Hydroxywarfarin Glucuronate [extracellular space] ⇌ R-6-Hydroxywarfarin Glucuronate [periplasm]. R-6-Hydroxywarfarin Glucuronate diffusion extracellular to periplasm, no gene assigned.
- R-6-Hydroxywarfarin Glucuronate [periplasm] + proton [periplasm] → R-6-Hydroxywarfarin Glucuronate [cytosol] + proton [cytosol]. Glucuronate transport in via proton symport R-6-Hydroxywarfarin Glucuronate, periplasmatic, no gene assigned.
- R-6-Hydroxywarfarin [cytosol] → R-6-Hydroxywarfarin [periplasm]. beta-glucuronidase reaction product export R-6-Hydroxywarfarin, periplasmatic, no gene assigned.
- R-6-Hydroxywarfarin [extracellular space] ⇌ R-6-Hydroxywarfarin [periplasm]. R-6-Hydroxywarfarin diffusion extracellular to periplasm, no gene assigned.
- R-7-Hydroxy Warfarin Glucuronate [extracellular space] ⇌ R-7-Hydroxy Warfarin Glucuronate [periplasm]. R-7-Hydroxy Warfarin Glucuronate diffusion extracellular to periplasm, no gene assigned.
- R-7-Hydroxy Warfarin Glucuronate [periplasm] + proton [periplasm] → R-7-Hydroxy Warfarin Glucuronate [cytosol] + proton [cytosol]. Glucuronate transport in via proton symport R-7-Hydroxy Warfarin Glucuronate, periplasmatic, no gene assigned.
- R-7-Hydroxywarfarin [cytosol] → R-7-Hydroxywarfarin [periplasm]. beta-glucuronidase reaction product export R-7-Hydroxywarfarin, periplasmatic, no gene assigned.
- R-7-Hydroxywarfarin [extracellular space] ⇌ R-7-Hydroxywarfarin [periplasm]. R-7-Hydroxywarfarin diffusion extracellular to periplasm, no gene assigned.
- R-8-Hydroxywarfarin Glucuronate [extracellular space] ⇌ R-8-Hydroxywarfarin Glucuronate [periplasm]. R-8-Hydroxywarfarin Glucuronate diffusion extracellular to periplasm, no gene assigned.
- R-8-Hydroxywarfarin Glucuronate [periplasm] + proton [periplasm] → R-8-Hydroxywarfarin Glucuronate [cytosol] + proton [cytosol]. Glucuronate transport in via proton symport R-8-Hydroxywarfarin Glucuronate, periplasmatic, no gene assigned.
- R-8-Hydroxywarfarin [cytosol] → R-8-Hydroxywarfarin [periplasm]. beta-glucuronidase reaction product export R-8-Hydroxywarfarin, periplasmatic, no gene assigned.
- R-8-Hydroxywarfarin [extracellular space] ⇌ R-8-Hydroxywarfarin [periplasm]. R-8-Hydroxywarfarin diffusion extracellular to periplasm, no gene assigned.
- Salicin [extracellular space] ⇌ Salicin [periplasm]. Salicin diffusion extracellular to periplasm, no gene assigned.
- Phosphoenolpyruvate [cytosol] + Salicin [periplasm] → Pyruvate [cytosol] + Salicin 6-phosphate [cytosol]. salicin transport via PEP:Pyr PTS, periplasmatic, no gene assigned.
- D-glucitol [extracellular space] ⇌ D-glucitol [periplasm]. D-glucitol diffusion extracellular to periplasm, no gene assigned.
- Phosphoenolpyruvate [cytosol] + D-glucitol [periplasm] → Pyruvate [cytosol] + D-Sorbitol 6-phosphate [cytosol]. D sorbitol transport via PEPPyr PTS, periplasmatic, no gene assigned.
- Sb-611855 (Intermediate Of M3) [cytosol] → Sb-611855 (Intermediate Of M3) [periplasm]. beta-glucuronidase reaction product export Sb-611855 (Intermediate Of M3), periplasmatic, no gene assigned.
- Sb-611855 (Intermediate Of M3) [extracellular space] ⇌ Sb-611855 (Intermediate Of M3) [periplasm]. Sb-611855 (Intermediate Of M3) diffusion extracellular to periplasm, no gene assigned.
- Sb_Y (Intermediate Of M4) [cytosol] → Sb_Y (Intermediate Of M4) [periplasm]. beta-glucuronidase reaction product export Sb_Y (Intermediate Of M4), periplasmatic, no gene assigned.
- Sb_Y (Intermediate Of M4) [extracellular space] ⇌ Sb_Y (Intermediate Of M4) [periplasm]. Sb_Y (Intermediate Of M4) diffusion extracellular to periplasm, no gene assigned.
- SCH 488128 [extracellular space] ⇌ SCH 488128 [periplasm]. SCH 488128 diffusion extracellular to periplasm, no gene assigned.
- proton [periplasm] + SCH 488128 [periplasm] → proton [cytosol] + SCH 488128 [cytosol]. Glucuronate transport in via proton symport SCH 488128, periplasmatic, no gene assigned.
- SCH 57871 Glucuronide [extracellular space] ⇌ SCH 57871 Glucuronide [periplasm]. SCH 57871 Glucuronide diffusion extracellular to periplasm, no gene assigned.
- proton [periplasm] + SCH 57871 Glucuronide [periplasm] → proton [cytosol] + SCH 57871 Glucuronide [cytosol]. Glucuronate transport in via proton symport SCH 57871 Glucuronide, periplasmatic, no gene assigned.

Subsystem: Transport, periplasmatic